2020948.0 (lanl/friendlyNets): Glycine, serine and threonine metabolism
Organism: Romboutsia maritimum
13 reactions and 17 genes.
The model file names no subsystems; reactions are grouped by the subsystem or pathway that their identifiers have in BiGG, VMH, KEGG or MetaCyc, so a group may be only a fragment of its pathway.

reaction | equation | compartment | EC | gene rule | PMID
rxn00337_c0: ATP:L-aspartate 4-phosphotransferase | ATP + L-Aspartate <=> 4-Phospho-L-aspartate + ADP | cytosol | 2.7.2.4 | WP_095404904.1 | -
rxn01643_c0: L-Aspartate-4-semialdehyde:NADP+ oxidoreductase (phosphorylating) | NADPH + H+ + 4-Phospho-L-aspartate => NADP + Phosphate + L-Aspartate4-semialdehyde | cytosol | 1.2.1.11 | WP_095405614.1 | -
rxn00737_c0: L-threonine ammonia-lyase (2-oxobutanoate-forming) | L-Threonine => 2-Oxobutyrate + NH3 | cytosol | 4.3.1.19 | WP_095405719.1 | -
rxn00420_c0: O-phospho-L-serine phosphohydrolase | phosphoserine + H2O => Phosphate + L-Serine | cytosol | 3.1.3.3 | WP_095405912.1 or WP_095405911.1 or WP_095406696.1 or WP_095405300.1 | -
rxn00165_c0: L-serine ammonia-lyase | L-Serine => NH3 + Pyruvate | cytosol | 4.2.1.13, 4.3.1.17, 4.3.1.19 | ((WP_095405721.1 or WP_095405613.1) and (WP_095405722.1 or WP_095405613.1)) or WP_095405719.1 | -
rxn00166_c0: D-serine ammonia-lyase | D-Serine => NH3 + Pyruvate | cytosol | 4.3.1.18 | WP_095405093.1 | -
rxn00541_c0: L-threonine acetaldehyde-lyase (glycine-forming) | L-Threonine <=> Glycine + Acetaldehyde | cytosol | 4.1.2.5 | WP_095404752.1 | -
rxn06377_c0: glycine:lipoylprotein oxidoreductase (decarboxylating and acceptor-aminomethylating) | Glycine + H+ + Lipoylprotein => S-Aminomethyldihydrolipoylprotein + CO2 | cytosol | 1.4.4.2 | WP_243444968.1 or WP_095404474.1 | -
rxn06600_c0: S-aminomethyldihydrolipoylprotein:(6S)-tetrahydrofolate aminomethyltransferase (ammonia-forming) | Tetrahydrofolate + S-Aminomethyldihydrolipoylprotein => NH3 + 5-10-Methylenetetrahydrofolate + Dihydrolipolprotein | cytosol | 2.1.2.10 | WP_095406674.1 | -
rxn00692_c0: 5,10-Methylenetetrahydrofolate:glycine hydroxymethyltransferase | H2O + Glycine + 5-10-Methylenetetrahydrofolate => L-Serine + Tetrahydrofolate | cytosol | 2.1.2.1 | - | -
rxn06493_c0: dihydrolipoylprotein:NAD+ oxidoreductase | Dihydrolipolprotein + NAD <=> Lipoylprotein + NADH + H+ | cytosol | 1.8.1.4 | WP_095406680.1 | -
rxn04142_c0: L-Allothreonine acetaldehyde-lyase | L-Allothreonine <=> Glycine + Acetaldehyde | cytosol | 4.1.2.48, 4.1.2.49, 4.1.2.5 | WP_095404752.1 | -
rxn10770_c0: choline dehydrogenase | NAD + Choline <=> Betaine aldehyde + NADH + H+ | cytosol | 1.1.1.1 | WP_115975962.1 | -